AGORA2 Aggregatibacter segnis ATCC 33393: Pyrimidine synthesis
Organism: Aggregatibacter segnis ATCC 33393
20 reactions and 14 genes.

1. CTP Synthase (Glutamine), EC 6.3.4.2
   ATP + L-glutamine + Water + UTP => ADP + CTP + L-glutamate + 2 proton + hydrogenphosphate  (cytosol)
   Genes: pyrG [DQN58_RS01465]

2. dihydoorotic acid dehydrogenase (quinone8), EC 1.3.5.2
   (S)-dihydroorotate + Ubiquinone-8 => Orotate + Ubiquinol-8  (cytosol)
   Genes: pyrD [DQN58_RS07145]

3. Orotidine-5-phosphate pyrophosphate phosphoribosyltransferase, EC 2.4.2.10
   Orotate + 5-Phospho-alpha-D-ribose 1-diphosphate => Orotidine 5-phosphate + Diphosphate  (cytosol)
   Genes: pyrE [DQN58_RS01015]

4. Orotidine-5-Phosphate Decarboxylase, EC 4.1.1.23
   proton + Orotidine 5-phosphate => Carbon dioxide + UMP  (cytosol)
   Genes: pyrF [DQN58_RS05660]

5. dihydroorotic acid (menaquinone-8), EC 1.3.5.2
   (S)-dihydroorotate + Menaquinone 8 => Menaquinol 8 + Orotate  (cytosol)
   Genes: pyrD [DQN58_RS07145]

6. Uridine Kinase (ATP:Uridine), EC 2.7.1.213, 2.7.1.48
   ATP + Uridine => ADP + proton + UMP  (cytosol)
   Genes: udk [DQN58_RS09185]

7. cytidine kinase (dCTP:Cytidine), EC 2.7.1.48
   Cytidine + dCTP => CMP + dCDP + proton  (cytosol)
   Genes: udk [DQN58_RS09185]

8. cytidine kinase (dUTP:Cytidine), EC 2.7.1.48
   Cytidine + dUTP => CMP + dUDP + proton  (cytosol)
   Genes: udk [DQN58_RS09185]

9. cytidine kinase (dATP:Cytidine), EC 2.7.1.48
   Cytidine + dATP => CMP + dADP + proton  (cytosol)
   Genes: udk [DQN58_RS09185]

10. cytidine kinase (dGTP:Cytidine), EC 2.7.1.48
   Cytidine + dGTP => CMP + dGDP + proton  (cytosol)
   Genes: udk [DQN58_RS09185]

11. cytidine kinase (dTTP:Cytidine), EC 2.7.1.48
   Cytidine + dTTP => CMP + dTDP + proton  (cytosol)
   Genes: udk [DQN58_RS09185]

12. uridine kinase (GTP:Uridine), EC 2.7.1.48
   GTP + Uridine => GDP + proton + UMP  (cytosol)
   Genes: udk [DQN58_RS09185]

13. uridine kinase (ITP:Uridine), EC 2.7.1.48
   ITP(3-) + Uridine => proton + IDP(3-) + UMP  (cytosol)
   Genes: udk [DQN58_RS09185]

14. uridine kinase (UTP:Uridine), EC 2.7.1.48
   Uridine + UTP => proton + UDP + UMP  (cytosol)
   Genes: udk [DQN58_RS09185]

15. uridine kinase (dCTP:Uridine), EC 2.7.1.48
   dCTP + Uridine => dCDP + proton + UMP  (cytosol)
   Genes: udk [DQN58_RS09185]

16. uridine kinase (dUTP:Uridine), EC 2.7.1.48
   dUTP + Uridine => dUDP + proton + UMP  (cytosol)
   Genes: udk [DQN58_RS09185]

17. uridine kinase (dATP:Uridine), EC 2.7.1.48
   dATP + Uridine => dADP + proton + UMP  (cytosol)
   Genes: udk [DQN58_RS09185]

18. uridine kinase (dGTP:Uridine), EC 2.7.1.48
   dGTP + Uridine => dGDP + proton + UMP  (cytosol)
   Genes: udk [DQN58_RS09185]

19. uridine kinase (dTTP:Uridine), EC 2.7.1.48
   dTTP + Uridine => dTDP + proton + UMP  (cytosol)
   Genes: udk [DQN58_RS09185]

20. yUMP synthetase, EC 4.2.1.70
   alpha-D-Ribose 5-phosphate + uracil <=> Water + Pseudouridine 5-phosphate  (cytosol)
   Genes: (truA [DQN58_RS07440] and truB [DQN58_RS06305]) or ((rluD [DQN58_RS00790] or DQN58_RS06825) and rluB [DQN58_RS06405] and rluC [DQN58_RS09620] and rsuA [DQN58_RS04385] and DQN58_RS02305 and rluA [DQN58_RS02495])

Genes: pyrG, pyrD, pyrF, pyrE, udk, truA, truB, rluD, DQN58_RS06825, rluB, rluC, rsuA, DQN58_RS02305, rluA